Pathway: Protein processing in endoplasmic reticulum - Sphingobium sp. YG1
KEGG pathway spyg04141
Organism: Sphingobium sp. YG1 (Prokaryotes > Bacteria > Alphaproteobacteria > Sphingobium)
Derived from the reference map by orthology, which does not show that the pathway is active here.
Class: Genetic Information Processing > Folding, sorting and degradation

[Genes]
  YGS_C2P0810: molecular chaperone HtpG [K04079]
  YGS_C1P2238: transitional endoplasmic reticulum ATPase [K13525]
